Vitamin B6 metabolism - Salmonella enterica subsp. enterica serovar Paratyphi A ATCC9150
KEGG pathway spt00750
Organism: Salmonella enterica subsp. enterica serovar Paratyphi A ATCC9150 (Prokaryotes > Bacteria > Enterobacteria > Salmonella)
Genes are placed on KEGG's reference pathway by orthology. The organism may not use every step.
Class: Metabolism > Metabolism of cofactors and vitamins

Pyridoxal phosphate biosynthesis, erythrose-4P => pyridoxal-P (module M00124, complete in this genome):
Step 1: D-Erythrose 4-phosphate <=> 4-Phospho-D-erythronate. D-Erythrose 4-phosphate + NAD+ + H2O <=> 4-Phospho-D-erythronate + NADH + H+ (R01825, EC 1.2.1.72). Catalysed by D-erythrose 4-phosphate dehydrogenase: epd (SPA2941).
Step 2: 4-Phospho-D-erythronate <=> 2-Oxo-3-hydroxy-4-phosphobutanoate. 4-Phospho-D-erythronate + NAD+ <=> 2-Oxo-3-hydroxy-4-phosphobutanoate + NADH + H+ (R04210, EC 1.1.1.290). Catalysed by erythronate-4-phosphate dehydrogenase: pdxB (SPA0494).
Step 3: 2-Oxo-3-hydroxy-4-phosphobutanoate <=> O-Phospho-4-hydroxy-L-threonine. O-Phospho-4-hydroxy-L-threonine + 2-Oxoglutarate <=> 2-Oxo-3-hydroxy-4-phosphobutanoate + L-Glutamate (R05085, EC 2.6.1.52). Catalysed by phosphoserine aminotransferase: serC (SPA1821).
Step 4: O-Phospho-4-hydroxy-L-threonine => 2-Amino-3-oxo-4-phosphonooxybutyrate. O-Phospho-4-hydroxy-L-threonine + NAD+ <=> 2-Amino-3-oxo-4-phosphonooxybutyrate + NADH + H+ (R05681, EC 1.1.1.262). Catalysed by 4-hydroxythreonine-4-phosphate dehydrogenase: pdxA (SPA0092).
Step 5: 2-Amino-3-oxo-4-phosphonooxybutyrate => 3-Amino-2-oxopropyl phosphate. 2-Amino-3-oxo-4-phosphonooxybutyrate <=> 3-Amino-2-oxopropyl phosphate + CO2 (R07406, EC 1.1.1.262). Catalysed by 4-hydroxythreonine-4-phosphate dehydrogenase: pdxA.
Step 6: 3-Amino-2-oxopropyl phosphate => Pyridoxine phosphate. 3-Amino-2-oxopropyl phosphate + 1-Deoxy-D-xylulose 5-phosphate <=> Pyridoxine phosphate + Orthophosphate + 2 H2O (R05838, EC 2.6.99.2). Catalysed by pyridoxine 5-phosphate synthase: pdxJ (SPA0287).
Step 7: Pyridoxine phosphate => Pyridoxal phosphate. Pyridoxine phosphate + Oxygen <=> Hydrogen peroxide + Pyridoxal phosphate (R00278, EC 1.4.3.5). Catalysed by pyridoxamine 5'-phosphate oxidase: pdxH (SPA1405).

Further reactions:
- O-Phospho-4-hydroxy-L-threonine => 4-Hydroxy-L-threonine. O-Phospho-4-hydroxy-L-threonine + H2O <=> 4-Hydroxy-L-threonine + Orthophosphate (R05086, EC 4.2.3.1). Catalysed by threonine synthase: thrC (SPA0004).
- Pyridoxal => Pyridoxal phosphate. ATP + Pyridoxal <=> ADP + Pyridoxal phosphate (R00174, EC 2.7.1.35). Catalysed by pyridoxine kinase: pdxK (SPA0430), pdxY (SPA1403).
- Pyridoxal phosphate => Pyridoxal. Pyridoxal phosphate + H2O <=> Pyridoxal + Orthophosphate (R00173, EC 3.1.3.74). Catalysed by pyridoxal phosphatase: ybhA (SPA1968); sugar-phosphatase / pyridoxal phosphatase: yigL (SPA3803).
- Pyridoxine <=> Pyridoxal. Pyridoxine + Oxygen <=> Pyridoxal + Hydrogen peroxide (R01711, EC 1.4.3.5). Catalysed by pyridoxamine 5'-phosphate oxidase: pdxH.
- Pyridoxine => Pyridoxine phosphate. ATP + Pyridoxine <=> ADP + Pyridoxine phosphate (R01909, EC 2.7.1.35). Catalysed by pyridoxine kinase: pdxK, pdxY.
- Pyridoxine phosphate => Pyridoxine. Pyridoxine + Orthophosphate <=> Pyridoxine phosphate + H2O (R01911, EC 3.1.3.74). Catalysed by sugar-phosphatase / pyridoxal phosphatase: yigL.
- Pyridoxamine phosphate => Pyridoxal phosphate. Pyridoxamine phosphate + H2O + Oxygen <=> Pyridoxal phosphate + Ammonia + Hydrogen peroxide (R00277, EC 1.4.3.5). Catalysed by pyridoxamine 5'-phosphate oxidase: pdxH.
- Pyridoxamine <=> Pyridoxal. Pyridoxamine + H2O + Oxygen <=> Pyridoxal + Ammonia + Hydrogen peroxide (R01710, EC 1.4.3.5). Catalysed by pyridoxamine 5'-phosphate oxidase: pdxH.
- Pyridoxamine => Pyridoxamine phosphate. ATP + Pyridoxamine <=> ADP + Pyridoxamine phosphate (R02493, EC 2.7.1.35). Catalysed by pyridoxine kinase: pdxK, pdxY.

Modules complete in this genome:
- Pyridoxal phosphate biosynthesis, erythrose-4P => pyridoxal-P (M00124)
